MetaCyc:glycolysis I (from glucose 6-phosphate) in Arabidopsis thaliana
Subsystem of Model Exported from COBRA Toolbox (emilpaulitz/PCM), a genome-scale metabolic model of Arabidopsis thaliana. It holds 10 reactions and 32 genes.

- 2-Phosphoglycerate <=> H2O, water + Phosphoenolpyruvate in the chloroplast. 2-phospho-D-glycerate hydro-lyase (phosphoenolpyruvate-forming) (EC 4.2.1.11), encoded by LOC100274470 or LOC100283280 or lcl_NC_050097.1_prot_NP_001149654.2_4175 or lcl_NC_050102.1_prot_NP_001142301.1_1954.
- H2O, water + Fructose 1,6-bisphosphate => Orthophosphate + 2 H+, proton + D-Fructose 6-phosphate in the chloroplast. D-Fructose-1,6-bisphosphate 1-phosphohydrolase (EC 3.1.3.11), encoded by LOC100216767 or lcl_NC_050096.1_prot_NP_001150706.2_1549.
- NAD+ + Orthophosphate + Glyceraldehyde 3-phosphate <=> NADH + H+, proton + 3-Phospho-D-glyceroyl phosphate in the chloroplast. D-glyceraldehyde-3-phosphate:NAD+ oxidoreductase (phosphorylating) (EC 1.2.1.12, 1.2.1.59), encoded by lcl_NC_050099.1_prot_NP_001130796.1_5579 or lcl_NC_050100.1_prot_NP_001149357.1_3098.
- Fructose 1,6-bisphosphate <=> 4 H+, proton + Dihydroxyacetone phosphate + Glyceraldehyde 3-phosphate in the chloroplast. D-fructose-1,6-bisphosphate D-glyceraldehyde-3-phosphate-lyase (glycerone-phosphate-forming) (EC 4.1.2.13), encoded by LOC100272845 or lcl_NC_050098.1_prot_NP_001152410.1_959 or lcl_NC_050099.1_prot_NP_001140770.1_4779 or lcl_NC_050099.1_prot_XP_020407810.1_3136 or lcl_NC_050103.1_prot_XP_008655575.1_391 or lcl_NC_050105.1_prot_NP_001141112.1_415.
- Adenosine 5-diphosphate + Phosphoenolpyruvate + H+, proton => Adenosine 5-triphosphate + Pyruvate in the chloroplast. Pyr kinase (EC 2.7.1.40), encoded by (PKp3 and (lcl_NC_050096.1_prot_XP_008665592.1_7913 or lcl_NC_050102.1_prot_NP_001131866.1_491)) or ((lcl_NC_050096.1_prot_XP_008665592.1_7913 or lcl_NC_050102.1_prot_NP_001131866.1_491) and lcl_NC_050098.1_prot_NP_001288369.1_5074).
- Adenosine 5-triphosphate + 3-Phosphoglycerate <=> Adenosine 5-diphosphate + 3-Phospho-D-glyceroyl phosphate in the chloroplast. ATP:3-phospho-D-glycerate 1-phosphotransferase (EC 2.7.2.3), encoded by LOC103635817 or lcl_NC_050100.1_prot_NP_001142404.1_3081 or lcl_NC_050100.1_prot_XP_008681565.1_3082 or lcl_NC_050100.1_prot_XP_008681566.1_3083 or lcl_NC_050101.1_prot_NP_001147628.2_4030 or lcl_NC_050103.1_prot_XP_008656415.2_2485.
- H2O, water + Adenosine 5-triphosphate + Pyruvate => Orthophosphate + Adenosine 5-monophosphate + Phosphoenolpyruvate + 2 H+, proton in the chloroplast. ATP:pyruvate,water phosphotransferase (EC 2.7.9.2), encoded by GRMZM2G412611_T01.CDS. Evidence and GPR from Uniprot or BRENDA
- Glyceraldehyde 3-phosphate <=> Dihydroxyacetone phosphate in the chloroplast. D-glyceraldehyde-3-phosphate aldose-ketose-isomerase (EC 5.3.1.1), encoded by LOC100191222 or LOC100193000.
- alpha-D-Glucose 6-phosphate <=> D-Fructose 6-phosphate in the chloroplast. alpha-D-Glucose 6-phosphate ketol-isomerase (EC 5.3.1.9), encoded by LOC100281592 or lcl_NC_050097.1_prot_NP_001168977.1_4463 or lcl_NC_050102.1_prot_NP_001355255.1_2425 or lcl_NC_050102.1_prot_XP_008651420.1_2426.
- 2-Phosphoglycerate <=> 3-Phosphoglycerate in the chloroplast. D-phosphoglycerate 2,3-phosphomutase (EC 5.4.2.11, 5.4.2.12), encoded by lcl_NC_050099.1_prot_NP_001346599.1_3905.

Genes: LOC100274470, LOC100283280, lcl_NC_050097.1_prot_NP_001149654.2_4175, lcl_NC_050102.1_prot_NP_001142301.1_1954, LOC100216767, lcl_NC_050096.1_prot_NP_001150706.2_1549, LOC100191222, LOC100193000, lcl_NC_050099.1_prot_NP_001130796.1_5579, lcl_NC_050100.1_prot_NP_001149357.1_3098, LOC100272845, lcl_NC_050098.1_prot_NP_001152410.1_959, lcl_NC_050099.1_prot_NP_001140770.1_4779, lcl_NC_050099.1_prot_XP_020407810.1_3136, lcl_NC_050103.1_prot_XP_008655575.1_391, lcl_NC_050105.1_prot_NP_001141112.1_415, LOC103635817, lcl_NC_050100.1_prot_NP_001142404.1_3081, lcl_NC_050100.1_prot_XP_008681565.1_3082, lcl_NC_050100.1_prot_XP_008681566.1_3083, lcl_NC_050101.1_prot_NP_001147628.2_4030, lcl_NC_050103.1_prot_XP_008656415.2_2485, lcl_NC_050099.1_prot_NP_001346599.1_3905, LOC100281592, lcl_NC_050097.1_prot_NP_001168977.1_4463, lcl_NC_050102.1_prot_NP_001355255.1_2425, lcl_NC_050102.1_prot_XP_008651420.1_2426, PKp3, lcl_NC_050096.1_prot_XP_008665592.1_7913, lcl_NC_050102.1_prot_NP_001131866.1_491, lcl_NC_050098.1_prot_NP_001288369.1_5074, GRMZM2G412611_T01.CDS